AGORA2 Escherichia coli NA114: NAD metabolism
Organism: Escherichia coli NA114
20 reactions and 30 genes.

1. L-aspartate oxidase (ASPO1), EC 1.4.3.16
   L-aspartate + H2O + O2 => Hydrogen peroxide + Ammonium + Oxaloacetate  (cytosol)
   Genes: WP_001094476.1 or ECNA114_RS12070

2. L-aspartate oxidase (ASPO5), EC 1.4.3.16
   L-aspartate + Fumarate => H+ + Iminoaspartate + Succinate  (cytosol)

3. quinolinate synthase (QULNS), EC 4.1.99.-
   Dihydroxyacetone phosphate + Iminoaspartate => 2 H2O + phosphate + quinolinate(2-)  (cytosol)
   Genes: 1033813.3.680.peg

4. Nicotinate-Nucleotide Diphosphorylase (Carboxylating) (NNDPR), EC 2.4.2.19
   2 H+ + 5-Phospho-alpha-D-ribose 1-diphosphate + quinolinate(2-) => CO2 + Nicotinate D-ribonucleotide + Diphosphate  (cytosol)
   Genes: 1033813.3.101.peg

5. Nicotinate-Nucleotide Adenylyltransferase (NNATr), EC 2.7.7.1, 2.7.7.18
   ATP + H+ + Nicotinate D-ribonucleotide => Deamino-NAD+ + Diphosphate  (cytosol)
   Genes: 1033813.3.582.peg

6. NAD synthase (nh3) (NADS1), EC 6.3.1.5, 6.3.5.1
   ATP + Deamino-NAD+ + Ammonium => AMP + H+ + NAD+ + Diphosphate  (cytosol)
   Genes: 1033813.3.1797.peg

7. NAD Synthase (Glutamine-Hydrolysing) (NADS2), EC 6.3.5.1
   ATP + Deamino-NAD+ + L-glutamine + H2O => AMP + L-glutamate + H+ + NAD+ + Diphosphate  (cytosol)
   Genes: WP_001531893.1

8. Nicotinate-nucleotide dimethylbenzimidazole phosphoribosyltransferase (NNDMBRT), EC 2.4.2.21
   5,6-Dimethylbenzimidazole + Nicotinate D-ribonucleotide => N1-(5-Phospho-alpha-D-ribosyl)-5,6-dimethylbenzimidazole + H+ + Nicotinate  (cytosol)
   Genes: WP_001166163.1 or ECNA114_RS22830

9. NAPRTase (NAPRT), EC 2.4.2.11
   H+ + Nicotinate + 5-Phospho-alpha-D-ribose 1-diphosphate => Nicotinate D-ribonucleotide + Diphosphate  (cytosol)
   Genes: ECNA114_RS08620 or WP_001295933.1

10. Nicotinate D-Ribonucleotide Phosphohydrolase (NT5C), EC 3.1.3.-, 3.1.3.5
   H2O + Nicotinate D-ribonucleotide => Nicotinate D-ribonucleoside + phosphate  (cytosol)
   Genes: ECNA114_RS02175 or ECNA114_RS24050

11. nucleotide phosphatase (NP1_r), EC 2.4.2.1
   H+ + Nicotinate + alpha-D-Ribose 1-phosphate <=> Nicotinate D-ribonucleoside + phosphate  (cytosol)
   Genes: ECNA114_RS06925 or (WP_000224879.1 or WP_000283881.1)

12. L-aspartate oxidase (ASPO6), EC 1.4.3.16
   L-aspartate + O2 => Hydrogen peroxide + H+ + Iminoaspartate  (cytosol)
   Genes: 1033813.3.2665.peg

13. NAD Kinase (NADK), EC 2.7.1.23
   ATP + NAD+ => ADP + H+ + NADP+  (cytosol)
   Genes: ECNA114_RS12270

14. NAD kinase (dTTP) (NADK2), EC 2.7.1.23
   dTTP + NAD+ => dTDP + H+ + NADP+  (cytosol)
   Genes: ECNA114_RS12270

15. NADP phosphatase (NADPPPS), EC 3.1.3.-, 3.1.3.1, 3.1.3.2
   H2O + NADP+ => NAD+ + phosphate  (cytosol)
   Genes: WP_001296149.1

16. nicotinamide-nucleotide adenylyltransferase (NMNAT), EC 2.7.7.1, 2.7.7.18
   ATP + H+ + NMN => NAD+ + Diphosphate  (cytosol)
   Genes: (ECNA114_RS17405 or ECNA114_RS06955) or WP_001523669.1 or ECNA114_RS01425

17. NMN phosphatase (NMNPH), EC 3.1.3.2
   ADP + H+ + NMN => ATP + N-Ribosylnicotinamide  (cytosol)
   Genes: (ECNA114_RS06955 or ECNA114_RS17405) or ECNA114_RS07155

18. Purine-Nucleoside Phosphorylase (PNP), EC 2.4.2.-, 2.4.2.1
   phosphate + N-Ribosylnicotinamide <=> H+ + Nicotinamide + alpha-D-Ribose 1-phosphate  (cytosol)
   Genes: ECNA114_RS06925 or (WP_000224879.1 or WP_000283881.1)

19. nicotinamidase (NNAM), EC 3.5.1.19
   H2O + Nicotinamide => Nicotinate + Ammonium  (cytosol)
   Genes: ECNA114_RS04905

20. NAD(P) transhydrogenase (B-specific) (THD1), EC 1.6.1.1
   NAD+ + NADPH <=> NADH + NADP+  (cytosol)
   Genes: (WP_001120810.1 or ECNA114_RS23945) or ECNA114_RS04015 or (ECNA114_RS04010 or WP_000014031.1)

Genes: WP_001094476.1, ECNA114_RS12070, 1033813.3.2665.peg, ECNA114_RS12270, WP_001296149.1, 1033813.3.1797.peg, WP_001531893.1, ECNA114_RS08620, WP_001295933.1, ECNA114_RS17405, ECNA114_RS06955, WP_001523669.1, ECNA114_RS01425, ECNA114_RS07155, ECNA114_RS04905, 1033813.3.582.peg, WP_001166163.1, ECNA114_RS22830, 1033813.3.101.peg, ECNA114_RS06925, WP_000224879.1, WP_000283881.1, ECNA114_RS02175, ECNA114_RS24050, 1033813.3.680.peg, WP_001120810.1, ECNA114_RS23945, ECNA114_RS04015, ECNA114_RS04010, WP_000014031.1